One subsystem of KBase model GCF_000016645.1, a genome-scale metabolic model of Flavobacterium johnsoniae UW101: 7 reactions and 4 genes.
The model file names no subsystems; reactions are grouped by the subsystem or pathway that their identifiers have in BiGG, VMH, KEGG or MetaCyc, so a group may be only a fragment of its pathway.

reaction | equation | compartment | EC | gene rule | PMID
5-methyltetrahydrofolate:NADP+ oxidoreductase | NADP + 5-Methyltetrahydrofolate <-> NADPH + H+ + 5-10-Methylenetetrahydrofolate | cytosol | 1.5.1.20 | metF [FJOH_RS07850] | -
5,10-methylenetetrahydrofolate:NADP+ oxidoreductase | NADP + 5-10-Methylenetetrahydrofolate <-> NADPH + 5-10-Methenyltetrahydrofolate | cytosol | 1.5.1.5 | FJOH_RS01300 | -
5,10-Methenyltetrahydrofolate 5-hydrolase(decyclizing) | H2O + 5-10-Methenyltetrahydrofolate <-> H+ + 10-Formyltetrahydrofolate | cytosol | 3.5.4.9 | FJOH_RS01300 | -
5-methyltetrahydrofolate:NAD+ oxidoreductase | NAD + 5-Methyltetrahydrofolate <-> NADH + H+ + 5-10-Methylenetetrahydrofolate | cytosol | 1.5.1.20 | metF [FJOH_RS07850] | -
5-Formyltetrahydrofolate cyclo-ligase (ADP-forming) | ATP + 5-Formyltetrahydrofolate -> ADP + Phosphate + 5-10-Methenyltetrahydrofolate | cytosol | 6.3.3.2 | FJOH_RS03795 | -
5,6,7,8-Tetrahydrofolate:NADP+ oxidoreductase | NADP + Tetrahydrofolate <-> NADPH + H+ + Dihydrofolate | cytosol | 1.5.1.3 | FJOH_RS07625 | -
Dihydrofolate:NADP+ oxidoreductase | NADP + Dihydrofolate <-> NADPH + H+ + Folate | cytosol | 1.5.1.3 | FJOH_RS07625 | -

Genes: metF, FJOH_RS01300, FJOH_RS03795, FJOH_RS07625

Subsystem: One carbon pool by folate